Pathway: Biosynthesis of secondary metabolites - Streptomyces glycanivorans (part 2 of 2)
KEGG pathway sgly01110
Organism: Streptomyces glycanivorans (Prokaryotes > Bacteria > Actinomycetota > Streptomyces)
Projected from a reference pathway through KEGG orthologs, so not all of it need apply to this organism.
Only part of this genome's gene assignments is listed here.

[Further reactions]
* LL-2,6-Diaminoheptanedioate <=> meso-2,6-Diaminoheptanedioate (R02735, EC 5.1.1.7). Catalysed by diaminopimelate epimerase: dapF (P8A20_09180).
* meso-2,6-Diaminoheptanedioate <=> L-Lysine. meso-2,6-Diaminoheptanedioate <=> L-Lysine + CO2 (R00451, EC 4.1.1.20). Catalysed by diaminopimelate decarboxylase: lysA (P8A20_11450).
* L-4-Hydroxyphenylglycine + L-Arginine + L-Serine <=> Nocardicin G. 5 ATP + 3 L-4-Hydroxyphenylglycine + L-Arginine + L-Serine + H2O <=> 5 AMP + 5 Diphosphate + Nocardicin G + L-4-Hydroxyphenylglycyl-L-arginine (R10880). Catalysed by MbtH protein: P8A20_02815, P8A20_07820, P8A20_25390, P8A20_33920, P8A20_36460.
* Guanidinoproclavaminic acid <=> Proclavaminic acid. Guanidinoproclavaminic acid + H2O <=> Proclavaminic acid + Urea (R05357, EC 3.5.3.22). Catalysed by proclavaminate amidinohydrolase: speB (P8A20_02950).
* 1-(2-Carboxyphenylamino)-1-deoxy-D-ribulose 5-phosphate <=> Indoleglycerol phosphate. 1-(2-Carboxyphenylamino)-1-deoxy-D-ribulose 5-phosphate <=> Indoleglycerol phosphate + CO2 + H2O (R03508, EC 4.1.1.48). Catalysed by indole-3-glycerol phosphate synthase: trpC (P8A20_27560).
* Indoleglycerol phosphate <=> L-Tryptophan. L-Serine + Indoleglycerol phosphate <=> L-Tryptophan + D-Glyceraldehyde 3-phosphate + H2O (R02722, EC 4.2.1.20). Catalysed by tryptophan synthase alpha chain: trpA.
* L-Homoserine <=> O-Phospho-L-homoserine. ATP + L-Homoserine <=> ADP + O-Phospho-L-homoserine (R01771, EC 2.7.1.39). Catalysed by homoserine kinase: thrB (P8A20_11435).
* L-Arogenate <=> L-Phenylalanine. L-Arogenate <=> L-Phenylalanine + H2O + CO2 (R00691, EC 4.2.1.51). Catalysed by prephenate dehydratase: pheA.
* trans,trans-Farnesyl diphosphate <=> (1E,4S,5E,7R)-Germacra-1(10),5-dien-11-ol. trans,trans-Farnesyl diphosphate + H2O <=> (1E,4S,5E,7R)-Germacra-1(10),5-dien-11-ol + Diphosphate (R07647, EC 4.2.3.22). Catalysed by germacradienol/geosmin synthase: P8A20_35135.
* (1E,4S,5E,7R)-Germacra-1(10),5-dien-11-ol <=> Geosmin. (1E,4S,5E,7R)-Germacra-1(10),5-dien-11-ol + H2O <=> Geosmin + Acetone (R09487, EC 4.1.99.16). Catalysed by germacradienol/geosmin synthase: P8A20_35135.
* Acyl-carrier protein + Malonyl-CoA <=> Malonyl-[acyl-carrier protein]. Malonyl-CoA + Acyl-carrier protein <=> CoA + Malonyl-[acyl-carrier protein] (R01626, EC 2.3.1.39). Catalysed by [acyl-carrier-protein] S-malonyltransferase: P8A20_05530, P8A20_25680.
* Ultra-long-chain mono-unsaturated trans-2-enoyl-[acyl-carrier protein] <=> Ultra-long-chain mono-unsaturated acyl-[acyl-carrier protein]. Ultra-long-chain mono-unsaturated acyl-[acyl-carrier protein] + NAD+ <=> Ultra-long-chain mono-unsaturated trans-2-enoyl-[acyl-carrier protein] + NADH + H+ (R13269, EC 1.3.1.118). Catalysed by meromycolic acid enoyl-[acyl-carrier protein] reductase: fabI (P8A20_28755).
* Ultra-long-chain di-unsaturated trans-2-enoyl-[acyl-carrier protein] <=> Ultra-long-chain di-unsaturated acyl-[acyl-carrier protein]. Ultra-long-chain di-unsaturated acyl-[acyl-carrier protein] + NAD+ <=> Ultra-long-chain di-unsaturated trans-2-enoyl-[acyl-carrier protein] + NADH + H+ (R13273, EC 1.3.1.118). Catalysed by meromycolic acid enoyl-[acyl-carrier protein] reductase: fabI.
* Propanoyl-CoA + Malonyl-CoA <=> 3,5,7,9,11,13,15,17,19-Nonaoxo-henicosanoyl-[acp]. Propanoyl-CoA + 9 Malonyl-CoA + Acyl-carrier protein <=> 3,5,7,9,11,13,15,17,19-Nonaoxo-henicosanoyl-[acp] + 9 CO2 + 9 CoA (R06644, EC 2.3.1.-). Catalysed by minimal PKS ketosynthase (KS/KS alpha): P8A20_30990, P8A20_33855; minimal PKS chain-length factor (CLF/KS beta): P8A20_30985, P8A20_33850; minimal PKS acyl carrier protein: P8A20_30980, P8A20_33845.
* 7,9,12-Decaketide intermediate 4 <=> 7,9,12-Decaketide intermediate 5. 7,9,12-Decaketide intermediate 4 + NADPH + H+ <=> 7,9,12-Decaketide intermediate 5 + NADP+ (R09264, EC 1.1.1.-). Catalysed by ketoreductase: P8A20_31020, fabG.
* 7,9,12-Decaketide intermediate 6 <=> 12-Deoxyaklanonic acid (R09326). Catalysed by cyclase: P8A20_31055.
* Acetyl-CoA <=> Malonyl-CoA. ATP + Acetyl-CoA + HCO3- <=> ADP + Orthophosphate + Malonyl-CoA (R00742, EC 6.4.1.2). Catalysed by acetyl-CoA/propionyl-CoA/long-chain acyl-CoA carboxylase, biotin carboxylase, biotin carboxyl carrier protein: P8A20_13365, P8A20_33900.
* Acetaldehyde <=> Acetate. Acetaldehyde + NAD+ + H2O <=> Acetate + NADH + H+ (R00710, EC 1.2.1.3). Catalysed by aldehyde dehydrogenase (NAD+): P8A20_20440.
* cis-beta-D-Glucosyl-2-hydroxycinnamate <=> cis-2-Hydroxycinnamate. cis-beta-D-Glucosyl-2-hydroxycinnamate + H2O <=> cis-2-Hydroxycinnamate + D-Glucose (R04998, EC 3.2.1.21). Catalysed by beta-glucosidase: P8A20_05175, P8A20_23270; beta-glucosidase: P8A20_02360, P8A20_06510, P8A20_23120.
* Acetaldehyde <=> Acetate. Acetaldehyde + NADP+ + H2O <=> Acetate + NADPH + H+ (R00711, EC 1.2.1.-). Catalysed by aldehyde dehydrogenase: P8A20_02580.
* Malonyl-CoA <=> Dodecanoyl-[acyl-carrier protein]. Malonyl-CoA + Acetyl-CoA <=> Dodecanoyl-[acyl-carrier protein] (R11671). Catalysed by 3-oxoacyl-[acyl-carrier protein] reductase: P8A20_01610, fabG (P8A20_18960), P8A20_20560, P8A20_28650, fabG (P8A20_28750), fabG (P8A20_32055), P8A20_33890, P8A20_34995; [acyl-carrier-protein] S-malonyltransferase: P8A20_05530, P8A20_25680.
* 7,9,12-Decaketide intermediate 3 <=> UWM6 (R09340). Catalysed by cyclase: P8A20_33860.
* L-Aspartate <=> Oxaloacetate. L-Aspartate + 2-Oxoglutarate <=> Oxaloacetate + L-Glutamate (R00355, EC 2.6.1.1). Catalysed by aspartate aminotransferase: P8A20_14615, P8A20_28300.
* Phosphoenolpyruvate + Glycerone <=> Pyruvate + Glycerone phosphate (R01012, EC 2.7.1.121). Catalysed by phosphoenolpyruvate---glycerone phosphotransferase subunit DhaK: dhaK (P8A20_34685).
* Pyruvate <=> Phosphoenolpyruvate. ATP + Pyruvate <=> ADP + Phosphoenolpyruvate (R00200, EC 2.7.1.40). Catalysed by pyruvate kinase: pyk (P8A20_11110), pyk (P8A20_27705).
* Pyruvate <=> Acetyl-CoA. Pyruvate + CoA + NAD+ <=> Acetyl-CoA + CO2 + NADH + H+ (R00209, EC 1.2.1.104). Catalysed by pyruvate dehydrogenase E1 component: aceE (P8A20_25820), aceE (P8A20_26830); dihydrolipoyl dehydrogenase: lpdA; pyruvate dehydrogenase E2 component (dihydrolipoyllysine-residue acetyltransferase): sucB (P8A20_26840).
* L-Tyrosine <=> 3-(4-Hydroxyphenyl)pyruvate. L-Tyrosine + 2-Oxoglutarate <=> 3-(4-Hydroxyphenyl)pyruvate + L-Glutamate (R00734, EC 2.6.1.1, 2.6.1.9). Catalysed by aspartate aminotransferase: P8A20_14615, P8A20_28300; histidinol-phosphate aminotransferase: hisC, P8A20_27455, cobC.
* Isopentenyl diphosphate + Geranyl diphosphate <=> 2-cis,6-trans-Farnesyl diphosphate. Geranyl diphosphate + Isopentenyl diphosphate <=> 2-cis,6-trans-Farnesyl diphosphate + Diphosphate (R08528, EC 2.5.1.68). Catalysed by short-chain Z-isoprenyl diphosphate synthase: P8A20_12855.
* Dimethylallyl diphosphate <=> tRNA containing 6-isopentenyladenosine. Dimethylallyl diphosphate + tRNA adenine <=> Diphosphate + tRNA containing 6-isopentenyladenosine (R01122, EC 2.5.1.75). Catalysed by tRNA dimethylallyltransferase: miaA (P8A20_09190).
* 3-[(1-Carboxyvinyl)oxy]benzoate <=> 6-Amino-6-deoxyfutalosine. S-Adenosyl-L-methionine + 3-[(1-Carboxyvinyl)oxy]benzoate + H2O <=> 6-Amino-6-deoxyfutalosine + L-Methionine + HCO3- (R10667, EC 2.5.1.120). Catalysed by aminodeoxyfutalosine synthase: mqnE (P8A20_20490).
* Dehypoxanthine futalosine <=> Cyclic dehypoxanthine futalosine. Dehypoxanthine futalosine + S-Adenosyl-L-methionine <=> Cyclic dehypoxanthine futalosine + 5'-Deoxyadenosine + L-Methionine (R08588, EC 1.21.98.1). Catalysed by cyclic dehypoxanthinyl futalosine synthase: mqnC (P8A20_15010).
* Menaquinone <=> Menaquinol. Menaquinone + H+ + NADH <=> Menaquinol + NAD+ (R02964, EC 1.6.5.2). Catalysed by NAD(P)H dehydrogenase (quinone): wrbA (P8A20_19690).
* 2,3-Dihydroxybenzoate <=> Enterochelin. 6 ATP + 3 2,3-Dihydroxybenzoate + 3 L-Serine <=> Enterochelin + 6 AMP + 6 Diphosphate (R07644, EC 6.3.2.14). Catalysed by enterobactin synthetase component D / holo-[acyl-carrier protein] synthase: P8A20_01630; 2,3-dihydroxybenzoate---[aryl-carrier protein] ligase: P8A20_02795; L-serine---[L-seryl-carrier protein] ligase: P8A20_02810.
* Phylloquinol <=> Phylloquinone. Phylloquinone + NADH + H+ <=> Phylloquinol + NAD+ (R03816, EC 1.6.5.2). Catalysed by NAD(P)H dehydrogenase (quinone): wrbA.
* L-Valine <=> 3-Methyl-2-oxobutanoic acid. L-Valine + Pyruvate <=> 3-Methyl-2-oxobutanoic acid + L-Alanine (R01215, EC 2.6.1.66). Catalysed by alanine-synthesizing transaminase: P8A20_13125, P8A20_27855.
* L-Valine <=> 3-Methyl-2-oxobutanoic acid. L-Valine + H2O + NAD+ <=> 3-Methyl-2-oxobutanoic acid + Ammonia + NADH + H+ (R01434, EC 1.4.1.23). Catalysed by valine dehydrogenase (NAD+): P8A20_17130.
* 2-Oxoglutarate <=> Succinyl-CoA. 2-Oxoglutarate + CoA + NAD+ <=> Succinyl-CoA + CO2 + NADH + H+ (R08549, EC 1.2.1.105). Catalysed by dihydrolipoyl dehydrogenase: lpdA; multifunctional 2-oxoglutarate metabolism enzyme: P8A20_11675.
* L-Glutamate <=> 2-Oxoglutarate. 2 L-Glutamate + NADP+ <=> L-Glutamine + 2-Oxoglutarate + NADPH + H+ (R00114, EC 1.4.1.13). Catalysed by glutamate synthase (NADPH) large chain: gltB (P8A20_27625).
* L-Glutamate <=> L-Glutamyl 5-phosphate. ATP + L-Glutamate <=> ADP + L-Glutamyl 5-phosphate (R00239, EC 2.7.2.11). Catalysed by glutamate 5-kinase: proB (P8A20_24280).
* N-Acetyl-L-glutamate <=> N-Acetyl-L-glutamate 5-phosphate. ATP + N-Acetyl-L-glutamate <=> ADP + N-Acetyl-L-glutamate 5-phosphate (R02649, EC 2.7.2.8). Catalysed by acetylglutamate kinase: argB (P8A20_30660), argB (P8A20_35985).
* L-Glutamate + L-Aspartate 4-semialdehyde <=> 2-Oxoglutarate + L-2,4-Diaminobutanoate (R06977, EC 2.6.1.76). Catalysed by diaminobutyrate-2-oxoglutarate transaminase: P8A20_09155, ectB (P8A20_28515), ectB (P8A20_32950).
* Uroporphyrinogen I <=> Coproporphyrinogen I. Uroporphyrinogen I <=> Coproporphyrinogen I + 4 CO2 (R04972, EC 4.1.1.37). Catalysed by uroporphyrinogen decarboxylase: hemE.
* Coproporphyrinogen III <=> Coproporphyrin III. Coproporphyrinogen III + 3 Oxygen <=> Coproporphyrin III + 3 Hydrogen peroxide (R04178, EC 1.3.3.15). Catalysed by protoporphyrinogen/coproporphyrinogen III oxidase: hemG.
* Heme <=> Heme O. Heme + H2O + trans,trans-Farnesyl diphosphate <=> Heme O + Diphosphate (R07411, EC 2.5.1.141). Catalysed by heme o synthase: P8A20_28040.
* 3-Phospho-D-glycerate <=> 3-Phosphonooxypyruvate. 3-Phospho-D-glycerate + NAD+ <=> 3-Phosphonooxypyruvate + NADH + H+ (R01513, EC 1.1.1.95). Catalysed by D-3-phosphoglycerate dehydrogenase / 2-oxoglutarate reductase: serA (P8A20_10585).
* L-Serine <=> Pyruvate. L-Serine <=> Pyruvate + Ammonia (R00220, EC 4.3.1.19). Catalysed by threonine dehydratase: ilvA (P8A20_13195).
* L-Serine <=> O-Phospho-L-serine. O-Phospho-L-serine + H2O <=> L-Serine + Orthophosphate (R00582, EC 3.1.3.3). Catalysed by phosphoserine phosphatase: serB (P8A20_28790).
* L-Cystathionine <=> L-Homocysteine. L-Cystathionine + H2O <=> L-Homocysteine + Ammonia + Pyruvate (R01286, EC 4.4.1.13). Catalysed by cysteine-S-conjugate beta-lyase: P8A20_19135, P8A20_33070.
* L-Homocysteine <=> L-Methionine. 5-Methyltetrahydrofolate + L-Homocysteine <=> Tetrahydrofolate + L-Methionine (R00946, EC 2.1.1.13). Catalysed by 5-methyltetrahydrofolate--homocysteine methyltransferase: metH (P8A20_29715).
* 2-(2'-Methylthio)ethylmalic acid <=> 3-(2'-Methylthio)ethylmalic acid (R08620, EC 4.2.1.170). Catalysed by 3-isopropylmalate/(R)-2-methylmalate dehydratase large subunit: leuC.
* 2-Oxo-5-methylthiopentanoic acid <=> Homomethionine. 2-Oxo-5-methylthiopentanoic acid + L-Amino acid <=> Homomethionine + 2-Oxo acid (R08622, EC 2.6.1.-). Catalysed by branched-chain amino acid aminotransferase: P8A20_10515, P8A20_30855.
* L-Homocysteine <=> L-Methionine. 5-Methyltetrahydropteroyltri-L-glutamate + L-Homocysteine <=> Tetrahydropteroyltri-L-glutamate + L-Methionine (R04405, EC 2.1.1.14). Catalysed by 5-methyltetrahydropteroyltriglutamate--homocysteine methyltransferase: metE (P8A20_01790).
* L-Homocysteine <=> L-Methionine. S-Methyl-L-methionine + L-Homocysteine <=> 2 L-Methionine (R11063, EC 2.1.1.10). Catalysed by homocysteine S-methyltransferase: mmuM (P8A20_08075).
* 2-Phospho-D-glycerate <=> Phosphoenolpyruvate. 2-Phospho-D-glycerate <=> Phosphoenolpyruvate + H2O (R00658, EC 4.2.1.11). Catalysed by enolase 1/2/3: eno (P8A20_21360).
* Ammonia <=> L-Glutamine. L-Glutamine + H2O <=> L-Glutamate + Ammonia (R00256, EC 3.5.1.2, 6.3.5.5). Catalysed by carbamoyl-phosphate synthase large subunit: carB; carbamoyl-phosphate synthase small subunit: carA; phosphoribosylformylglycinamidine synthase subunit PurQ / glutaminase: purQ (P8A20_17185).
* L-Proline <=> (S)-1-Pyrroline-5-carboxylate. L-Proline + NAD+ <=> (S)-1-Pyrroline-5-carboxylate + NADH + H+ (R01248, EC 1.5.1.2). Catalysed by pyrroline-5-carboxylate reductase: proC (P8A20_20080).
* L-Proline <=> (S)-1-Pyrroline-5-carboxylate. L-Proline + NADP+ <=> (S)-1-Pyrroline-5-carboxylate + NADPH + H+ (R01251, EC 1.5.1.2). Catalysed by pyrroline-5-carboxylate reductase: proC.
* ATP + Glycerol <=> ADP + sn-Glycerol 3-phosphate (R00847, EC 2.7.1.30). Catalysed by glycerol kinase: glpK (P8A20_01550), glpK (P8A20_29700).
* Links D-Glyceraldehyde and D-Glycerate. D-Glyceraldehyde + NAD+ + H2O <=> D-Glycerate + NADH + H+ (R01752, EC 1.2.1.3). Catalysed by aldehyde dehydrogenase (NAD+): P8A20_20440.
* CDP-diacylglycerol <=> Phosphatidylserine. CDP-diacylglycerol + L-Serine <=> CMP + Phosphatidylserine (R01800, EC 2.7.8.8). Catalysed by CDP-diacylglycerol---serine O-phosphatidyltransferase: pssA (P8A20_04875).
* Phosphatidylcholine <=> 1,2-Diacyl-sn-glycerol. Phosphatidylcholine + H2O <=> 1,2-Diacyl-sn-glycerol + Choline phosphate (R01312, EC 3.1.4.3). Catalysed by phospholipase C: P8A20_35660.
* Phosphatidylethanolamine <=> 1,2-Diacyl-sn-glycerol. Phosphatidylethanolamine + H2O <=> 1,2-Diacyl-sn-glycerol + Ethanolamine phosphate (R02052, EC 3.1.4.3). Catalysed by phospholipase C: P8A20_35660.
* ADP <=> ATP. ATP + NDP <=> ADP + Nucleoside triphosphate (R00331, EC 2.7.4.6). Catalysed by nucleoside-diphosphate kinase: ndk (P8A20_24125).
* L-Ornithine <=> L-Glutamate 5-semialdehyde. L-Ornithine + 2-Oxoglutarate <=> L-Glutamate 5-semialdehyde + L-Glutamate (R00667, EC 2.6.1.13). Catalysed by ornithine--oxo-acid transaminase: P8A20_03370, rocD (P8A20_13780).
* N-Acetyl-L-glutamate 5-semialdehyde <=> N-Acetyl-L-glutamate 5-phosphate. N-Acetyl-L-glutamate 5-semialdehyde + Orthophosphate + NADP+ <=> N-Acetyl-L-glutamate 5-phosphate + NADPH + H+ (R03443, EC 1.2.1.38). Catalysed by N-acetyl-gamma-glutamyl-phosphate reductase: argC (P8A20_30650).
* D-Ribulose 5-phosphate <=> D-Xylulose 5-phosphate (R01529, EC 5.1.3.1). Catalysed by ribulose-phosphate 3-epimerase: rpe (P8A20_31390).
* D-Glyceraldehyde 3-phosphate <=> 3-Phospho-D-glyceroyl phosphate. D-Glyceraldehyde 3-phosphate + Orthophosphate + NAD+ <=> 3-Phospho-D-glyceroyl phosphate + NADH + H+ (R01061, EC 1.2.1.12). Catalysed by glyceraldehyde 3-phosphate dehydrogenase (phosphorylating): gap (P8A20_27970).
* D-Glyceraldehyde 3-phosphate + Sedoheptulose 7-phosphate <=> D-Erythrose 4-phosphate + D-Fructose 6-phosphate. Sedoheptulose 7-phosphate + D-Glyceraldehyde 3-phosphate <=> D-Erythrose 4-phosphate + D-Fructose 6-phosphate (R08575, EC 2.2.1.2). Catalysed by transaldolase: tal (P8A20_28030).
* D-Fructose 6-phosphate <=> D-Fructose 1,6-bisphosphate. D-Fructose 1,6-bisphosphate + H2O <=> D-Fructose 6-phosphate + Orthophosphate (R00762, EC 3.1.3.11). Catalysed by fructose-1,6-bisphosphatase II: glpX (P8A20_12760).
* 2-Oxoadipate <=> Glutaryl-CoA. 2-Oxoadipate + CoA + NAD+ <=> Glutaryl-CoA + CO2 + NADH + H+ (R01933, EC 1.2.1.-). Catalysed by dihydrolipoyl dehydrogenase: lpdA.
* Indole <=> L-Tryptophan. L-Serine + Indole <=> L-Tryptophan + H2O (R00674, EC 4.2.1.20). Catalysed by tryptophan synthase alpha chain: trpA.
* Propanoyl-CoA <=> (S)-Methylmalonyl-CoA. ATP + Propanoyl-CoA + HCO3- <=> ADP + Orthophosphate + (S)-Methylmalonyl-CoA (R01859, EC 6.4.1.3). Catalysed by acetyl-CoA/propionyl-CoA/long-chain acyl-CoA carboxylase, biotin carboxylase, biotin carboxyl carrier protein: P8A20_13365, P8A20_33900; propionyl-CoA/long-chain acyl-CoA carboxylase carboxyl transferase subunit: P8A20_13340; acyl-CoA carboxylase epsilon subunit: P8A20_13345.
* Clavulanate-9-aldehyde <=> Clavulanic acid. Clavulanate-9-aldehyde + NADPH + H+ <=> Clavulanic acid + NADP+ (R05471). Catalysed by clavulanate-9-aldehyde reducatase: P8A20_02900.
* D-Glucose 1-phosphate <=> alpha-D-Glucose 6-phosphate (R00959, EC 5.4.2.2). Catalysed by phosphoglucomutase: pgm (P8A20_34785).
* alpha-D-Glucose 6-phosphate <=> beta-D-Glucose 6-phosphate (R02739, EC 5.3.1.9). Catalysed by glucose-6-phosphate isomerase: pgi (P8A20_27995).
* beta-D-Glucose 6-phosphate <=> D-Glucono-1,5-lactone 6-phosphate. beta-D-Glucose 6-phosphate + NADP+ <=> D-Glucono-1,5-lactone 6-phosphate + NADPH + H+ (R02736, EC 1.1.1.363, 1.1.1.49). Catalysed by glucose-6-phosphate 1-dehydrogenase: zwf (P8A20_28025).
* D-Glucono-1,5-lactone 6-phosphate <=> 6-Phospho-D-gluconate. D-Glucono-1,5-lactone 6-phosphate + H2O <=> 6-Phospho-D-gluconate (R02035, EC 3.1.1.31). Catalysed by 6-phosphogluconolactonase: pgl (P8A20_28015).
* 6-Phospho-D-gluconate <=> D-Ribulose 5-phosphate. 6-Phospho-D-gluconate + NADP+ <=> D-Ribulose 5-phosphate + CO2 + NADPH + H+ (R01528, EC 1.1.1.44). Catalysed by 6-phosphogluconate dehydrogenase: gndA (P8A20_02480), gnd (P8A20_18165).
* 6-Phospho-D-gluconate <=> D-Ribulose 5-phosphate. 6-Phospho-D-gluconate + NAD+ <=> D-Ribulose 5-phosphate + CO2 + NADH + H+ (R10221, EC 1.1.1.343). Catalysed by 6-phosphogluconate dehydrogenase: gndA, gnd.
* beta-D-Glucose 6-phosphate <=> D-Glucono-1,5-lactone 6-phosphate. beta-D-Glucose 6-phosphate + NAD+ <=> D-Glucono-1,5-lactone 6-phosphate + NADH + H+ (R10907, EC 1.1.1.363). Catalysed by glucose-6-phosphate 1-dehydrogenase: zwf.
* alpha-D-Glucose 6-phosphate <=> beta-D-Fructose 6-phosphate (R02740, EC 5.3.1.9). Catalysed by glucose-6-phosphate isomerase: pgi.
* alpha-D-Glucose 6-phosphate <=> D-Fructose 6-phosphate (R13199, EC 5.3.1.9). Catalysed by glucose-6-phosphate isomerase: pgi.
* D-Glucose 1-phosphate <=> D-Glucose 6-phosphate (R08639, EC 5.4.2.2). Catalysed by phosphoglucomutase: pgm.
* D-Glucose 6-phosphate <=> D-Glucose. ATP + D-Glucose <=> ADP + D-Glucose 6-phosphate (R00299, EC 2.7.1.2). Catalysed by glucokinase: P8A20_06265.
* D-Gluconic acid <=> 6-Phospho-D-gluconate. ATP + D-Gluconic acid <=> ADP + 6-Phospho-D-gluconate (R01737, EC 2.7.1.12). Catalysed by gluconokinase: P8A20_29550.
* D-Glucose 6-phosphate <=> D-Fructose 6-phosphate (R00771, EC 5.3.1.9). Catalysed by glucose-6-phosphate isomerase: pgi.
* Starch <=> D-Glucose 1-phosphate. Starch + Orthophosphate <=> Amylose + D-Glucose 1-phosphate (R02111, EC 2.4.1.1). Catalysed by glycogen phosphorylase: glgP (P8A20_10965); 4-alpha-glucanotransferase: malQ (P8A20_23900).
* Starch <=> Maltose + Dextrin. Starch <=> Dextrin + Maltose (R02112, EC 3.2.1.1). Catalysed by alpha-amylase: P8A20_01335; maltose alpha-D-glucosyltransferase / alpha-amylase: treS (P8A20_10975).
* Maltodextrin <=> Maltose. Maltodextrin + H2O <=> Maltose (R11262, EC 3.2.1.1). Catalysed by alpha-amylase: P8A20_01335; maltose alpha-D-glucosyltransferase / alpha-amylase: treS.
* Succinate <=> Succinyl-CoA. ATP + Succinate + CoA <=> ADP + Orthophosphate + Succinyl-CoA (R00405, EC 6.2.1.5). Catalysed by succinyl-CoA synthetase alpha subunit: sucD (P8A20_04405), sucD (P8A20_13865); succinyl-CoA synthetase beta subunit: sucC (P8A20_04410), sucC (P8A20_13870).
* Succinate <=> Fumarate. Quinone + Succinate <=> Hydroquinone + Fumarate (R02164, EC 1.3.5.1). Catalysed by succinate dehydrogenase flavoprotein subunit: P8A20_02135.
* L-Threonine <=> 2-Oxobutanoate. L-Threonine <=> 2-Oxobutanoate + Ammonia (R00996, EC 4.3.1.19). Catalysed by threonine dehydratase: ilvA.
* Penicillin <=> Penicilloic acid. Penicillin + H2O <=> Penicilloic acid (R06363, EC 3.5.2.6). Catalysed by beta-lactamase class A: bla (P8A20_00800).
* IMP <=> 1-(5'-Phosphoribosyl)-5-formamido-4-imidazolecarboxamide. IMP + H2O <=> 1-(5'-Phosphoribosyl)-5-formamido-4-imidazolecarboxamide (R01127, EC 3.5.4.10). Catalysed by phosphoribosylaminoimidazolecarboxamide formyltransferase / IMP cyclohydrolase: purH (P8A20_13840).
* Xanthosine 5'-phosphate <=> Xanthine. Xanthosine 5'-phosphate + Diphosphate <=> Xanthine + 5-Phospho-alpha-D-ribose 1-diphosphate (R02142, EC 2.4.2.8). Catalysed by hypoxanthine phosphoribosyltransferase: hpt (P8A20_19730).
* Xanthosine 5'-phosphate <=> Xanthosine. Xanthosine 5'-phosphate + H2O <=> Xanthosine + Orthophosphate (R02719, EC 3.1.3.5). Catalysed by 5'-nucleotidase: P8A20_22830.
* Sulfate <=> Adenylyl sulfate. ATP + Sulfate <=> Diphosphate + Adenylyl sulfate (R00529, EC 2.7.7.4). Catalysed by sulfate adenylyltransferase subunit 1: P8A20_06370; sulfate adenylyltransferase subunit 2: cysD (P8A20_06365).
* L-Asparagine <=> L-Aspartate. ATP + L-Aspartate + L-Glutamine + H2O <=> AMP + Diphosphate + L-Asparagine + L-Glutamate (R00578, EC 6.3.5.4). Catalysed by asparagine synthase (glutamine-hydrolysing): asnB (P8A20_36510).
* 5-Phosphoribosylamine <=> 5-Phospho-alpha-D-ribose 1-diphosphate. 5-Phosphoribosylamine + Diphosphate + L-Glutamate <=> L-Glutamine + 5-Phospho-alpha-D-ribose 1-diphosphate + H2O (R01072, EC 2.4.2.14). Catalysed by amidophosphoribosyltransferase: purF (P8A20_17145).
* L-Leucine <=> 4-Methyl-2-oxopentanoate. L-Leucine + 2-Oxoglutarate <=> 4-Methyl-2-oxopentanoate + L-Glutamate (R01090, EC 2.6.1.42). Catalysed by branched-chain amino acid aminotransferase: P8A20_10515, P8A20_30855.
* Butanoyl-CoA <=> Crotonoyl-CoA. Butanoyl-CoA + FAD <=> FADH2 + Crotonoyl-CoA (R01175, EC 1.3.8.1, 1.3.8.7). Catalysed by butyryl-CoA dehydrogenase: P8A20_28250; acyl-CoA dehydrogenase: P8A20_08010, P8A20_29480.
* beta-D-Glucose <=> beta-D-Glucose 6-phosphate. ATP + beta-D-Glucose <=> ADP + beta-D-Glucose 6-phosphate (R01600, EC 2.7.1.2). Catalysed by glucokinase: P8A20_06265.
* Apo-[acyl-carrier protein] <=> Acyl-carrier protein. CoA + Apo-[acyl-carrier protein] <=> Adenosine 3',5'-bisphosphate + Acyl-carrier protein (R01625, EC 2.7.8.7). Catalysed by holo-[acyl-carrier protein] synthase: P8A20_14175; enterobactin synthetase component D / holo-[acyl-carrier protein] synthase: P8A20_01630.
* alpha-D-Glucose <=> alpha-D-Glucose 6-phosphate. ATP + alpha-D-Glucose <=> ADP + alpha-D-Glucose 6-phosphate (R01786, EC 2.7.1.2). Catalysed by glucokinase: P8A20_06265.
* N-Acetylornithine <=> N-Acetyl-L-glutamate 5-semialdehyde. N-Acetylornithine + 2-Oxoglutarate <=> N-Acetyl-L-glutamate 5-semialdehyde + L-Glutamate (R02283, EC 2.6.1.11). Catalysed by acetylornithine/N-succinyldiaminopimelate aminotransferase: P8A20_30665.
* Prunasin <=> Mandelonitrile. Prunasin + H2O <=> Mandelonitrile + D-Glucose (R02558, EC 3.2.1.21). Catalysed by beta-glucosidase: P8A20_05175, P8A20_23270; beta-glucosidase: P8A20_02360, P8A20_06510, P8A20_23120.
* Prunasin <=> Amygdalin. Prunasin + D-Glucose <=> Amygdalin + H2O (R02985, EC 3.2.1.21). Catalysed by beta-glucosidase: P8A20_05175, P8A20_23270; beta-glucosidase: P8A20_02360, P8A20_06510, P8A20_23120.
* (S)-3-Hydroxybutanoyl-CoA <=> Crotonoyl-CoA. (S)-3-Hydroxybutanoyl-CoA <=> Crotonoyl-CoA + H2O (R03026, EC 4.2.1.17). Catalysed by enoyl-CoA hydratase: P8A20_10875.
* (S)-2-Methylbutanoyl-CoA <=> 2-Methylbut-2-enoyl-CoA. (S)-2-Methylbutanoyl-CoA + Acceptor <=> 2-Methylbut-2-enoyl-CoA + Reduced acceptor (R03172, EC 1.3.8.1, 1.3.8.7). Catalysed by butyryl-CoA dehydrogenase: P8A20_28250; acyl-CoA dehydrogenase: P8A20_08010, P8A20_29480.
* 5-Phosphoribosylamine <=> 5'-Phosphoribosylglycinamide. ATP + 5-Phosphoribosylamine + Glycine <=> ADP + Orthophosphate + 5'-Phosphoribosylglycinamide (R04144, EC 6.3.4.13). Catalysed by phosphoribosylamine---glycine ligase: purD (P8A20_17235).
* 5'-Phosphoribosylglycinamide <=> 5'-Phosphoribosyl-N-formylglycinamide. 10-Formyltetrahydrofolate + 5'-Phosphoribosylglycinamide <=> Tetrahydrofolate + 5'-Phosphoribosyl-N-formylglycinamide (R04325, EC 2.1.2.2). Catalysed by phosphoribosylglycinamide formyltransferase 1: purN (P8A20_13845).
* 5'-Phosphoribosyl-N-formylglycinamide <=> 2-(Formamido)-N1-(5'-phosphoribosyl)acetamidine. ATP + 5'-Phosphoribosyl-N-formylglycinamide + L-Glutamine + H2O <=> ADP + Orthophosphate + 2-(Formamido)-N1-(5'-phosphoribosyl)acetamidine + L-Glutamate (R04463, EC 6.3.5.3). Catalysed by phosphoribosylformylglycinamidine synthase subunit PurS: purS (P8A20_17190); phosphoribosylformylglycinamidine synthase subunit PurQ / glutaminase: purQ; phosphoribosylformylglycinamidine synthase subunit PurL: purL (P8A20_17180).
* 2-(Formamido)-N1-(5'-phosphoribosyl)acetamidine <=> Aminoimidazole ribotide. ATP + 2-(Formamido)-N1-(5'-phosphoribosyl)acetamidine <=> ADP + Orthophosphate + Aminoimidazole ribotide (R04208, EC 6.3.3.1). Catalysed by phosphoribosylformylglycinamidine cyclo-ligase: purM (P8A20_17140).
* 5-Carboxyamino-1-(5-phospho-D-ribosyl)imidazole <=> 1-(5-Phospho-D-ribosyl)-5-amino-4-imidazolecarboxylate (R07405, EC 5.4.99.18). Catalysed by 5-(carboxyamino)imidazole ribonucleotide mutase: purE (P8A20_21635).
* 1-(5'-Phosphoribosyl)-5-amino-4-(N-succinocarboxamide)-imidazole <=> 1-(5'-Phosphoribosyl)-5-amino-4-imidazolecarboxamide. 1-(5'-Phosphoribosyl)-5-amino-4-(N-succinocarboxamide)-imidazole <=> Fumarate + 1-(5'-Phosphoribosyl)-5-amino-4-imidazolecarboxamide (R04559, EC 4.3.2.2). Catalysed by adenylosuccinate lyase: purB (P8A20_32375).
* 1-(5'-Phosphoribosyl)-5-amino-4-imidazolecarboxamide <=> 1-(5'-Phosphoribosyl)-5-formamido-4-imidazolecarboxamide. 10-Formyltetrahydrofolate + 1-(5'-Phosphoribosyl)-5-amino-4-imidazolecarboxamide <=> Tetrahydrofolate + 1-(5'-Phosphoribosyl)-5-formamido-4-imidazolecarboxamide (R04560, EC 2.1.2.3). Catalysed by phosphoribosylaminoimidazolecarboxamide formyltransferase / IMP cyclohydrolase: purH.
* (2S,3S)-3-Hydroxy-2-methylbutanoyl-CoA <=> 2-Methylbut-2-enoyl-CoA. (2S,3S)-3-Hydroxy-2-methylbutanoyl-CoA <=> 2-Methylbut-2-enoyl-CoA + H2O (R04204, EC 4.2.1.17). Catalysed by enoyl-CoA hydratase: P8A20_10875.
* Diplopterol <=> Squalene. Squalene + H2O <=> Diplopterol (R07323, EC 4.2.1.129). Catalysed by squalene-hopene/tetraprenyl-beta-curcumene cyclase: shc (P8A20_03390).
* Butanoyl-CoA <=> Crotonoyl-CoA. Butanoyl-CoA + NADP+ <=> Crotonoyl-CoA + NADPH + H+ (R09738, EC 1.3.1.86). Catalysed by crotonyl-CoA reductase: ccrA (P8A20_04845).
* dTDP-6-deoxy-beta-L-talose <=> dTDP-L-rhamnose (R10279, EC 5.1.3.25). Catalysed by dTDP-L-rhamnose 4-epimerase: P8A20_34690.
* Very-long-chain acyl-CoA <=> Very-long-chain alpha-carboxyacyl-CoA. ATP + Very-long-chain acyl-CoA + HCO3- <=> ADP + Orthophosphate + Very-long-chain alpha-carboxyacyl-CoA (R13256, EC 6.4.1.-). Catalysed by acetyl-CoA/propionyl-CoA/long-chain acyl-CoA carboxylase, biotin carboxylase, biotin carboxyl carrier protein: P8A20_13365, P8A20_33900; propionyl-CoA/long-chain acyl-CoA carboxylase carboxyl transferase subunit: P8A20_13340; acyl-CoA carboxylase epsilon subunit: P8A20_13345.
* Links Very-long-chain acyl-[acyl-carrier protein] and Very-long-chain trans-2-enoyl-[acyl-carrier protein]. Very-long-chain acyl-[acyl-carrier protein] + NAD+ <=> Very-long-chain trans-2-enoyl-[acyl-carrier protein] + NADH + H+ (R13265, EC 1.3.1.118). Catalysed by meromycolic acid enoyl-[acyl-carrier protein] reductase: fabI.
* UDP-glucose <=> D-Glucose 1-phosphate. UTP + D-Glucose 1-phosphate <=> Diphosphate + UDP-glucose (R00289, EC 2.7.7.9). Catalysed by UTP--glucose-1-phosphate uridylyltransferase: galU (P8A20_20860).
* D-Fructose <=> D-Fructose 6-phosphate. ATP + D-Fructose <=> ADP + D-Fructose 6-phosphate (R00760, EC 2.7.1.4). Catalysed by fructokinase: P8A20_34345.
* Sucrose <=> D-Fructose. Sucrose + H2O <=> D-Fructose + D-Glucose (R00801, EC 3.2.1.20). Catalysed by alpha-glucosidase: P8A20_26610, P8A20_34545.
* alpha,alpha'-Trehalose 6-phosphate <=> alpha,alpha-Trehalose. alpha,alpha'-Trehalose 6-phosphate + H2O <=> alpha,alpha-Trehalose + Orthophosphate (R02778, EC 3.1.3.12). Catalysed by trehalose 6-phosphate phosphatase: otsB (P8A20_15940).
* (S)-3-Methyl-2-oxopentanoic acid + Enzyme N6-(lipoyl)lysine <=> [Dihydrolipoyllysine-residue (2-methylpropanoyl)transferase] S-(2-methylbutanoyl)dihydrolipoyllysine + CO2 (R04225, EC 1.2.4.4). Catalysed by 2-oxoisovalerate dehydrogenase E1 component subunit alpha: pdhA (P8A20_18395), pdhA (P8A20_18470); 2-oxoisovalerate dehydrogenase E1 component subunit beta: P8A20_18475.
* Enzyme N6-(dihydrolipoyl)lysine + NAD+ <=> Enzyme N6-(lipoyl)lysine + NADH + H+ (R07618, EC 1.8.1.4). Catalysed by dihydrolipoyl dehydrogenase: lpdA.
* Long-chain acyl-[acyl-carrier protein] + NAD+ <=> Long-chain trans-2-enoyl-[acyl-carrier protein] + NADH + H+ (R13261, EC 1.3.1.118). Catalysed by meromycolic acid enoyl-[acyl-carrier protein] reductase: fabI.

[Other genes on the map]
* ppdK (P8A20_24625): pyruvate, orthophosphate dikinase [K01006; EC 2.7.9.1]
* argC (P8A20_28275): [amino group carrier protein]-6-phospho-L-2-aminoadipate/5-phospho-L-glutamate reductase [K05829; EC 1.2.1.103, 1.2.1.106]
* P8A20_25385: flavin reductase family protein [K21297; EC 1.5.1.36]

[Modules complete in this genome]
* Valine/isoleucine biosynthesis, pyruvate => valine / 2-oxobutanoate => isoleucine (M00019)
* Riboflavin biosynthesis, plants and bacteria, GTP => riboflavin/FMN/FAD (M00125)
* C10-C20 isoprenoid biosynthesis, bacteria (M00364)
* C10-C20 isoprenoid biosynthesis, archaea (M00365)
* Histidine biosynthesis, PRPP => histidine (M00026)
* Pantothenate biosynthesis, valine/L-aspartate => pantothenate (M00119)
* Heme biosynthesis, plants and bacteria, glutamate => heme (M00121)
* Clavaminate biosynthesis, arginine + glyceraldehyde-3P => clavaminate (M00674)
* C5 isoprenoid biosynthesis, non-mevalonate pathway (M00096)
* Leucine biosynthesis, 2-oxoisovalerate => 2-oxoisocaproate (M00432)
* dTDP-L-Rha biosynthesis, Glc-1P => dTDP-L-Rha (M00793)
* Kanosamine biosynthesis, glucose-6P => kanosamine (M00877)
* Ornithine-ammonia cycle (M00978)
